One subsystem of AGORA2 Klebsiella pneumoniae UHKPC23, a genome-scale metabolic model of Klebsiella pneumoniae UHKPC23, version 2.01: 18 reactions and 26 genes.
Reactions are grouped by the subsystem they have in other AGORA2 strains.

1. ATP:2-deoxy-5-hydroxymethylcytidine-5-diphosphate phosphotransferase
   2-Deoxy-5-hydroxymethylcytidine-5-diphosphate + ATP <-> 2-Deoxy-5-hydroxymethylcytidine-5-triphosphate + ADP  (cytoplasm)
   Genes: WP_004144312.1

2. Cytosine Deaminase, EC 3.5.4.1
   cytosine + H2O + H+ -> Ammonium + uracil  (cytoplasm)
   Genes: HK30_RS18755 or WP_002920241.1 or HK30_RS23860 or HK30_RS16260 or WP_002894156.1 or WP_002912441.1

3. Pyrimidine-Nucleoside Phosphorylase (Uracil), EC 2.4.2.2, 2.4.2.3
   phosphate + Uridine <-> alpha-D-Ribose 1-phosphate + uracil  (cytoplasm)
   Genes: HK30_RS07335 or WP_002883419.1

4. dCTP aminohydrolase (dUMP-forming)
   dCTP + 2 H2O -> dUMP + Ammonium + Diphosphate  (cytoplasm)
   Genes: WP_002912869.1 or HK30_RS02590

5. 5-Nucleotidase (dUMP), EC 3.1.3.5, 3.1.3.89
   dUMP + H2O -> Deoxyuridine + phosphate  (cytoplasm)
   Genes: HK30_RS04640 or HK30_RS11625 or HK30_RS22915

6. Dihydropyrimidinase (5, 6-Dihydrouracil), EC 3.5.2.2
   5,6-dihydrouracil + H2O -> N-carbamoyl-beta-alaninate + H+  (cytoplasm)
   Genes: HK30_RS02995 or HK30_RS02415 or HK30_RS09360

7. B-Ureidopropionase, EC 3.5.1.6
   N-carbamoyl-beta-alaninate + H2O + 2 H+ -> beta-alanine + CO2 + Ammonium  (cytoplasm)
   Genes: HK30_RS13630

8. Dihydropyrimidinase (Dihydrothymine), EC 3.5.2.2
   5,6-dihydrothymine + H2O -> 3-Ureidoisobutyrate + H+  (cytoplasm)
   Genes: HK30_RS09360 or HK30_RS02415 or HK30_RS02995

9. Beta-Ureidopropionase (D-3-Amino-Isobutanoate Forming)
   3-Ureidoisobutyrate + H2O + 2 H+ -> D-3-Amino-isobutanoate + CO2 + Ammonium  (cytoplasm)
   Genes: HK30_RS13630

10. DUTP Diphosphatase, EC 3.6.1.-, 3.6.1.23, 3.6.1.9
   dUTP + H2O -> dUMP + H+ + Diphosphate  (cytoplasm)
   Genes: WP_004145270.1 or HK30_RS08570 or WP_004144532.1 or WP_004141974.1 or HK30_RS17720

11. 5-Methylcytosine aminohydrolase, EC 3.5.4.1
   5-Methylcytosine + H2O + H+ -> Ammonium + Thymine  (cytoplasm)
   Genes: WP_002894156.1 or HK30_RS16260 or HK30_RS23860 or WP_002920241.1 or HK30_RS18755 or WP_002912441.1

12. Thymidine Phosphorylase, EC 2.4.2.2, 2.4.2.4
   phosphate + Thymidine <-> 2-Deoxy-D-ribose 1-phosphate + Thymine  (cytoplasm)
   Genes: WP_002887787.1 or HK30_RS25275

13. 5-Nucleotidase (UMP), EC 3.1.3.5
   H2O + UMP -> phosphate + Uridine  (cytoplasm)
   Genes: HK30_RS04640 or HK30_RS11625

14. 5-Nucleotidase (dCMP), EC 3.1.3.5, 3.1.3.89
   dCMP + H2O -> Deoxycytidine + phosphate  (cytoplasm)
   Genes: HK30_RS11625 or HK30_RS04640

15. Deoxycytidine Deaminase, EC 3.5.4.5
   Deoxycytidine + H2O + H+ -> Deoxyuridine + Ammonium  (cytoplasm)
   Genes: HK30_RS02590 or WP_002912869.1 or HK30_RS04760

16. 5-Nucleotidase (CMP), EC 3.1.3.5, 3.1.3.91
   CMP + H2O -> Cytidine + phosphate  (cytoplasm)
   Genes: HK30_RS11625 or HK30_RS04640

17. Cytidine Deaminase, EC 3.5.4.5
   Cytidine + H2O + H+ -> Ammonium + Uridine  (cytoplasm)
   Genes: WP_002912869.1 or HK30_RS02590 or HK30_RS04760

18. 5-Nucleotidase (dTMP), EC 3.1.3.35, 3.1.3.5, 3.1.3.89
   dTMP + H2O -> phosphate + Thymidine  (cytoplasm)
   Genes: HK30_RS11625 or HK30_RS04640

Genes: WP_004144312.1, HK30_RS13630, HK30_RS18755, WP_002920241.1, HK30_RS23860, HK30_RS16260, WP_002894156.1, WP_002912441.1, WP_002912869.1, HK30_RS02590, HK30_RS04760, HK30_RS02995, HK30_RS02415, HK30_RS09360, WP_004145270.1, HK30_RS08570, WP_004144532.1, WP_004141974.1, HK30_RS17720, HK30_RS04640, HK30_RS11625, HK30_RS22915, HK30_RS07335, WP_002883419.1, WP_002887787.1, HK30_RS25275

Subsystem: Pyrimidine catabolism